Metabolic pathways - Klebsiella sp. X13 (part 2 of 11)
KEGG pathway rao01100
Organism: Klebsiella sp. X13 (Prokaryotes > Bacteria > Enterobacteria > Klebsiella)
Genes are placed on KEGG's reference pathway by orthology. The organism may not use every step.

De novo purine biosynthesis, PRPP + glutamine => IMP (module M00048, complete in this genome):
9) 1-(5'-Phosphoribosyl)-5-amino-4-(N-succinocarboxamide)-imidazole <=> 1-(5'-Phosphoribosyl)-5-amino-4-imidazolecarboxamide. 1-(5'-Phosphoribosyl)-5-amino-4-(N-succinocarboxamide)-imidazole <=> Fumarate + 1-(5'-Phosphoribosyl)-5-amino-4-imidazolecarboxamide (R04559, EC 4.3.2.2). Catalysed by adenylosuccinate lyase: DSD31_15550.
10) 1-(5'-Phosphoribosyl)-5-amino-4-imidazolecarboxamide <=> 1-(5'-Phosphoribosyl)-5-formamido-4-imidazolecarboxamide. 10-Formyltetrahydrofolate + 1-(5'-Phosphoribosyl)-5-amino-4-imidazolecarboxamide <=> Tetrahydrofolate + 1-(5'-Phosphoribosyl)-5-formamido-4-imidazolecarboxamide (R04560, EC 2.1.2.3). Catalysed by phosphoribosylaminoimidazolecarboxamide formyltransferase / IMP cyclohydrolase: purH (DSD31_24440).
11) 1-(5'-Phosphoribosyl)-5-formamido-4-imidazolecarboxamide <=> IMP. IMP + H2O <=> 1-(5'-Phosphoribosyl)-5-formamido-4-imidazolecarboxamide (R01127, EC 3.5.4.10). Catalysed by phosphoribosylaminoimidazolecarboxamide formyltransferase / IMP cyclohydrolase: purH.

Pentose phosphate pathway (Pentose phosphate cycle) (module M00004, complete in this genome):
1) beta-D-Glucose 6-phosphate <=> D-Glucono-1,5-lactone 6-phosphate. beta-D-Glucose 6-phosphate + NADP+ <=> D-Glucono-1,5-lactone 6-phosphate + NADPH + H+ (R02736, EC 1.1.1.363, 1.1.1.49). Catalysed by glucose-6-phosphate 1-dehydrogenase: zwf (DSD31_09370). Alternatively: beta-D-Glucose 6-phosphate + NAD+ <=> D-Glucono-1,5-lactone 6-phosphate + NADH + H+ (R10907, EC 1.1.1.363). Catalysed by glucose-6-phosphate 1-dehydrogenase: zwf.
2) D-Glucono-1,5-lactone 6-phosphate <=> 6-Phospho-D-gluconate. D-Glucono-1,5-lactone 6-phosphate + H2O <=> 6-Phospho-D-gluconate (R02035, EC 3.1.1.31). Catalysed by 6-phosphogluconolactonase: DSD31_17710, DSD31_23180.
3) 6-Phospho-D-gluconate <=> D-Ribulose 5-phosphate. 6-Phospho-D-gluconate + NADP+ <=> D-Ribulose 5-phosphate + CO2 + NADPH + H+ (R01528, EC 1.1.1.44). Catalysed by 6-phosphogluconate dehydrogenase: DSD31_08455. Alternatively: 6-Phospho-D-gluconate + NAD+ <=> D-Ribulose 5-phosphate + CO2 + NADH + H+ (R10221, EC 1.1.1.343). Catalysed by 6-phosphogluconate dehydrogenase: DSD31_08455.
4) D-Ribulose 5-phosphate <=> D-Xylulose 5-phosphate (R01529, EC 5.1.3.1). Catalysed by ribulose-phosphate 3-epimerase: DSD31_01995.
5) From the product of step 3: D-Ribulose 5-phosphate <=> D-Ribose 5-phosphate. D-Ribose 5-phosphate <=> D-Ribulose 5-phosphate (R01056, EC 5.3.1.6). Catalysed by ribose 5-phosphate isomerase A: DSD31_04215; ribose 5-phosphate isomerase B: rpiB (DSD31_15635), rpiB (DSD31_23900).
6) D-Ribose 5-phosphate + D-Xylulose 5-phosphate <=> Sedoheptulose 7-phosphate + D-Glyceraldehyde 3-phosphate. Sedoheptulose 7-phosphate + D-Glyceraldehyde 3-phosphate <=> D-Ribose 5-phosphate + D-Xylulose 5-phosphate (R01641, EC 2.2.1.1). Catalysed by transketolase: tkt (DSD31_04175), tkt (DSD31_06890), tkt (DSD31_15625), DSD31_16895, DSD31_16900, DSD31_18630, DSD31_18635.
7) Sedoheptulose 7-phosphate + D-Glyceraldehyde 3-phosphate <=> D-Erythrose 4-phosphate + D-Fructose 6-phosphate (R08575, EC 2.2.1.2). Catalysed by transaldolase: tal (DSD31_15630), tal (DSD31_21855).
8) D-Erythrose 4-phosphate + D-Xylulose 5-phosphate <=> D-Fructose 6-phosphate + D-Glyceraldehyde 3-phosphate. D-Fructose 6-phosphate + D-Glyceraldehyde 3-phosphate <=> D-Erythrose 4-phosphate + D-Xylulose 5-phosphate (R01067, EC 2.2.1.1). Catalysed by transketolase: tkt, DSD31_16895, DSD31_16900, DSD31_18630, DSD31_18635.
9) D-Fructose 6-phosphate <=> alpha-D-Glucose 6-phosphate. alpha-D-Glucose 6-phosphate <=> D-Fructose 6-phosphate (R13199, EC 5.3.1.9). Catalysed by glucose-6-phosphate isomerase: DSD31_24285; glucose-6-phosphate isomerase, archaeal: DSD31_21750, DSD31_21755.
10) alpha-D-Glucose 6-phosphate <=> beta-D-Glucose 6-phosphate (R02739, EC 5.1.3.15, 5.3.1.9). Catalysed by glucose-6-phosphate 1-epimerase: DSD31_15270; glucose-6-phosphate isomerase: DSD31_24285; glucose-6-phosphate isomerase, archaeal: DSD31_21750, DSD31_21755.

Valine/isoleucine biosynthesis, pyruvate => valine / 2-oxobutanoate => isoleucine (module M00019, complete in this genome):
1) Pyruvate <=> (S)-2-Acetolactate. (S)-2-Acetolactate + CO2 <=> 2 Pyruvate (R00226, EC 2.2.1.6). Catalysed by acetolactate synthase I/II/III large subunit: DSD31_00150, DSD31_04165, alsS (DSD31_11020), DSD31_21480, DSD31_25025; acetolactate synthase I/III small subunit: DSD31_00155, DSD31_21475; acetolactate synthase II small subunit: DSD31_25020.
2) (S)-2-Acetolactate <=> 3-Hydroxy-3-methyl-2-oxobutanoic acid (R05071, EC 1.1.1.86). Catalysed by ketol-acid reductoisomerase: DSD31_24995.
3) 3-Hydroxy-3-methyl-2-oxobutanoic acid => (R)-2,3-Dihydroxy-3-methylbutanoate. (R)-2,3-Dihydroxy-3-methylbutanoate + NADP+ <=> 3-Hydroxy-3-methyl-2-oxobutanoic acid + NADPH + H+ (R04440, EC 1.1.1.86). Catalysed by ketol-acid reductoisomerase: DSD31_24995.
Alternative to steps 2-3: (S)-2-Acetolactate => (R)-2,3-Dihydroxy-3-methylbutanoate. (R)-2,3-Dihydroxy-3-methylbutanoate + NADP+ <=> (S)-2-Acetolactate + NADPH + H+ (R04439, EC 1.1.1.86). Catalysed by ketol-acid reductoisomerase: DSD31_24995.
4) (R)-2,3-Dihydroxy-3-methylbutanoate <=> 3-Methyl-2-oxobutanoic acid. (R)-2,3-Dihydroxy-3-methylbutanoate <=> 3-Methyl-2-oxobutanoic acid + H2O (R04441, EC 4.2.1.9). Catalysed by dihydroxy-acid dehydratase: DSD31_25010.
5) 3-Methyl-2-oxobutanoic acid <=> L-Valine. L-Valine + 2-Oxoglutarate <=> 3-Methyl-2-oxobutanoic acid + L-Glutamate (R01214, EC 2.6.1.42). Catalysed by branched-chain amino acid aminotransferase: ilvE (DSD31_25015).
6) New starting compound: 2-Oxobutanoate <=> (S)-2-Aceto-2-hydroxybutanoate. Pyruvate + 2-Oxobutanoate <=> (S)-2-Aceto-2-hydroxybutanoate + CO2 (R08648, EC 2.2.1.6). Catalysed by acetolactate synthase I/II/III large subunit: DSD31_00150, DSD31_04165, alsS, DSD31_21480, DSD31_25025; acetolactate synthase I/III small subunit: DSD31_00155, DSD31_21475; acetolactate synthase II small subunit: DSD31_25020.
7) (S)-2-Aceto-2-hydroxybutanoate <=> (R)-3-Hydroxy-3-methyl-2-oxopentanoate (R05069, EC 1.1.1.86). Catalysed by ketol-acid reductoisomerase: DSD31_24995.
8) (R)-3-Hydroxy-3-methyl-2-oxopentanoate => (R)-2,3-Dihydroxy-3-methylpentanoate. (R)-2,3-Dihydroxy-3-methylpentanoate + NADP+ <=> (R)-3-Hydroxy-3-methyl-2-oxopentanoate + NADPH + H+ (R05068, EC 1.1.1.86). Catalysed by ketol-acid reductoisomerase: DSD31_24995.
9) (R)-2,3-Dihydroxy-3-methylpentanoate <=> (S)-3-Methyl-2-oxopentanoic acid. (R)-2,3-Dihydroxy-3-methylpentanoate <=> (S)-3-Methyl-2-oxopentanoic acid + H2O (R05070, EC 4.2.1.9). Catalysed by dihydroxy-acid dehydratase: DSD31_25010.
10) (S)-3-Methyl-2-oxopentanoic acid <=> L-Isoleucine. L-Isoleucine + 2-Oxoglutarate <=> (S)-3-Methyl-2-oxopentanoic acid + L-Glutamate (R02199, EC 2.6.1.42). Catalysed by branched-chain amino acid aminotransferase: ilvE.

Methionine salvage pathway (module M00034, complete in this genome):
1) L-Methionine <=> S-Adenosyl-L-methionine. Orthophosphate + Diphosphate + S-Adenosyl-L-methionine <=> ATP + L-Methionine + H2O (R00177, EC 2.5.1.6). Catalysed by S-adenosylmethionine synthetase: DSD31_04070, DSD31_10035.
2) S-Adenosyl-L-methionine <=> S-Adenosylmethioninamine. S-Adenosyl-L-methionine + H+ <=> S-Adenosylmethioninamine + CO2 (R00178, EC 4.1.1.50). Catalysed by S-adenosylmethionine decarboxylase: DSD31_21240.
3) S-Adenosylmethioninamine <=> 5'-Methylthioadenosine. S-Adenosylmethioninamine + Putrescine <=> 5'-Methylthioadenosine + Spermidine (R01920, EC 2.5.1.16). Catalysed by spermidine synthase: DSD31_21235.
4) 5'-Methylthioadenosine <=> 5-Methylthio-D-ribose. 5'-Methylthioadenosine + H2O <=> Adenine + 5-Methylthio-D-ribose (R01401, EC 3.2.2.9). Catalysed by adenosylhomocysteine nucleosidase: mtnN (DSD31_20985).
5) 5-Methylthio-D-ribose <=> S-Methyl-5-thio-D-ribose 1-phosphate. ATP + 5-Methylthio-D-ribose <=> ADP + S-Methyl-5-thio-D-ribose 1-phosphate (R04143, EC 2.7.1.100). Catalysed by 5-methylthioribose kinase: DSD31_18485.
Alternative to steps 4-5: 5'-Methylthioadenosine <=> S-Methyl-5-thio-D-ribose 1-phosphate. 5'-Methylthioadenosine + Orthophosphate <=> Adenine + S-Methyl-5-thio-D-ribose 1-phosphate (R01402, EC 2.4.2.28). Catalysed by purine-nucleoside/S-methyl-5'-thioadenosine phosphorylase / adenosine deaminase: DSD31_06260, DSD31_10740.
6) S-Methyl-5-thio-D-ribose 1-phosphate <=> S-Methyl-5-thio-D-ribulose 1-phosphate (R04420, EC 5.3.1.23). Catalysed by methylthioribose-1-phosphate isomerase: mtnA (DSD31_18480).
7) S-Methyl-5-thio-D-ribulose 1-phosphate <=> 2,3-Diketo-5-methylthiopentyl-1-phosphate. S-Methyl-5-thio-D-ribulose 1-phosphate <=> 2,3-Diketo-5-methylthiopentyl-1-phosphate + H2O (R07392, EC 4.2.1.109). Catalysed by methylthioribulose-1-phosphate dehydratase: DSD31_18440.
8) 2,3-Diketo-5-methylthiopentyl-1-phosphate <=> 2-Hydroxy-3-keto-5-methylthiopentenyl-1-phosphate. Reaction R07393. No gene is listed for this step.
9) 2-Hydroxy-3-keto-5-methylthiopentenyl-1-phosphate <=> 1,2-Dihydroxy-5-(methylthio)pent-1-en-3-one. Reaction R07394. No gene is listed for this step.
Alternative to steps 8-9: 2,3-Diketo-5-methylthiopentyl-1-phosphate <=> 1,2-Dihydroxy-5-(methylthio)pent-1-en-3-one. 2,3-Diketo-5-methylthiopentyl-1-phosphate + H2O <=> 1,2-Dihydroxy-5-(methylthio)pent-1-en-3-one + Orthophosphate (R07395, EC 3.1.3.77). Catalysed by enolase-phosphatase E1: mtnC (DSD31_18390).
10) 1,2-Dihydroxy-5-(methylthio)pent-1-en-3-one <=> 4-Methylthio-2-oxobutanoic acid. 1,2-Dihydroxy-5-(methylthio)pent-1-en-3-one + Oxygen <=> 4-Methylthio-2-oxobutanoic acid + Formate (R07364, EC 1.13.11.54). Catalysed by 1,2-dihydroxy-3-keto-5-methylthiopentene dioxygenase: DSD31_18395.
11) 4-Methylthio-2-oxobutanoic acid <=> L-Methionine. 4-Methylthio-2-oxobutanoic acid + L-Glutamate <=> L-Methionine + 2-Oxoglutarate (R07396, EC 2.6.1.57). Catalysed by aromatic-amino-acid transaminase: DSD31_19245, DSD31_24145.

Heme biosynthesis, plants and bacteria, glutamate => heme (module M00121, complete in this genome):
1) L-Glutamate <=> L-Glutamyl-tRNA(Glu). tRNA(Glu) + L-Glutamate + ATP <=> L-Glutamyl-tRNA(Glu) + Diphosphate + AMP (R05578, EC 6.1.1.17). Catalysed by glutamyl-tRNA synthetase: DSD31_07070.
2) L-Glutamyl-tRNA(Glu) <=> (S)-4-Amino-5-oxopentanoate. L-Glutamyl-tRNA(Glu) + NADPH + H+ <=> (S)-4-Amino-5-oxopentanoate + tRNA(Glu) + NADP+ (R04109, EC 1.2.1.70). Catalysed by glutamyl-tRNA reductase: DSD31_10190.
3) (S)-4-Amino-5-oxopentanoate <=> 5-Aminolevulinate. 5-Aminolevulinate <=> (S)-4-Amino-5-oxopentanoate (R02272, EC 5.4.3.8). Catalysed by glutamate-1-semialdehyde 2,1-aminomutase: hemL (DSD31_21010).
4) 5-Aminolevulinate <=> Porphobilinogen. 2 5-Aminolevulinate <=> Porphobilinogen + 2 H2O (R00036, EC 4.2.1.24). Catalysed by porphobilinogen synthase: DSD31_20245.
5) Porphobilinogen <=> Hydroxymethylbilane. 4 Porphobilinogen + H2O <=> Hydroxymethylbilane + 4 Ammonia (R00084, EC 2.5.1.61). Catalysed by hydroxymethylbilane synthase: DSD31_24860.
6) Hydroxymethylbilane <=> Uroporphyrinogen III. Hydroxymethylbilane <=> Uroporphyrinogen III + H2O (R03165, EC 4.2.1.75). Catalysed by uroporphyrinogen-III synthase: DSD31_24865.
7) Uroporphyrinogen III <=> Coproporphyrinogen III. Uroporphyrinogen III <=> Coproporphyrinogen III + 4 CO2 (R03197, EC 4.1.1.37). Catalysed by uroporphyrinogen decarboxylase: DSD31_24470.
8) Coproporphyrinogen III <=> Protoporphyrinogen IX. Coproporphyrinogen III + Oxygen <=> Protoporphyrinogen IX + 2 CO2 + 2 H2O (R03220, EC 1.3.3.3). Catalysed by coproporphyrinogen III oxidase: DSD31_06900. Alternatively: Coproporphyrinogen III + 2 S-Adenosyl-L-methionine <=> Protoporphyrinogen IX + 2 CO2 + 2 L-Methionine + 2 5'-Deoxyadenosine (R06895, EC 1.3.98.3). Catalysed by oxygen-independent coproporphyrinogen III oxidase: hemN (DSD31_25505).
9) Protoporphyrinogen IX <=> Protoporphyrin. Protoporphyrinogen IX + 3 Quinone <=> Protoporphyrin + 3 Hydroquinone (R09489, EC 1.3.5.3). Catalysed by menaquinone-dependent protoporphyrinogen oxidase: DSD31_24650.
10) Protoporphyrin <=> Heme. Protoporphyrin + Fe2+ <=> Heme + 2 H+ (R00310, EC 4.98.1.1). Catalysed by protoporphyrin/coproporphyrin ferrochelatase: DSD31_19510.

Histidine biosynthesis, PRPP => histidine (module M00026, complete in this genome):
1) 5-Phospho-alpha-D-ribose 1-diphosphate <=> 1-(5-Phospho-D-ribosyl)-ATP. 1-(5-Phospho-D-ribosyl)-ATP + Diphosphate <=> ATP + 5-Phospho-alpha-D-ribose 1-diphosphate (R01071, EC 2.4.2.17). Catalysed by ATP phosphoribosyltransferase: DSD31_08570.
2) 1-(5-Phospho-D-ribosyl)-ATP <=> Phosphoribosyl-AMP. 1-(5-Phospho-D-ribosyl)-ATP + H2O <=> Phosphoribosyl-AMP + Diphosphate (R04035, EC 3.6.1.31). Catalysed by phosphoribosyl-AMP cyclohydrolase / phosphoribosyl-ATP pyrophosphohydrolase: DSD31_08535.
3) Phosphoribosyl-AMP <=> 5-(5-Phospho-D-ribosylaminoformimino)-1-(5-phosphoribosyl)-imidazole-4-carboxamide. Phosphoribosyl-AMP + H2O <=> 5-(5-Phospho-D-ribosylaminoformimino)-1-(5-phosphoribosyl)-imidazole-4-carboxamide (R04037, EC 3.5.4.19). Catalysed by phosphoribosyl-AMP cyclohydrolase / phosphoribosyl-ATP pyrophosphohydrolase: DSD31_08535.
4) 5-(5-Phospho-D-ribosylaminoformimino)-1-(5-phosphoribosyl)-imidazole-4-carboxamide <=> N-(5'-Phospho-D-1'-ribulosylformimino)-5-amino-1-(5''-phospho-D-ribosyl)-4-imidazolecarboxamide (R04640, EC 5.3.1.16). Catalysed by phosphoribosylformimino-5-aminoimidazole carboxamide ribotide isomerase: hisA (DSD31_08545).
5) N-(5'-Phospho-D-1'-ribulosylformimino)-5-amino-1-(5''-phospho-D-ribosyl)-4-imidazolecarboxamide <=> D-erythro-1-(Imidazol-4-yl)glycerol 3-phosphate. N-(5'-Phospho-D-1'-ribulosylformimino)-5-amino-1-(5''-phospho-D-ribosyl)-4-imidazolecarboxamide + L-Glutamine <=> D-erythro-1-(Imidazol-4-yl)glycerol 3-phosphate + 1-(5'-Phosphoribosyl)-5-amino-4-imidazolecarboxamide + L-Glutamate (R04558, EC 4.3.2.10). Catalysed by imidazole glycerol-phosphate synthase subunit HisF: hisF (DSD31_08540); imidazole glycerol-phosphate synthase subunit HisH: hisH (DSD31_08550).
6) D-erythro-1-(Imidazol-4-yl)glycerol 3-phosphate <=> 3-(Imidazol-4-yl)-2-oxopropyl phosphate. D-erythro-1-(Imidazol-4-yl)glycerol 3-phosphate <=> 3-(Imidazol-4-yl)-2-oxopropyl phosphate + H2O (R03457, EC 4.2.1.19). Catalysed by imidazoleglycerol-phosphate dehydratase / histidinol-phosphatase: DSD31_08555.
7) 3-(Imidazol-4-yl)-2-oxopropyl phosphate <=> L-Histidinol phosphate. L-Histidinol phosphate + 2-Oxoglutarate <=> 3-(Imidazol-4-yl)-2-oxopropyl phosphate + L-Glutamate (R03243, EC 2.6.1.9). Catalysed by histidinol-phosphate aminotransferase: DSD31_08560.
8) L-Histidinol phosphate <=> L-Histidinol. L-Histidinol phosphate + H2O <=> L-Histidinol + Orthophosphate (R03013, EC 3.1.3.15). Catalysed by imidazoleglycerol-phosphate dehydratase / histidinol-phosphatase: DSD31_08555.
9) L-Histidinol <=> L-Histidinal. L-Histidinol + NAD+ <=> L-Histidinal + NADH + H+ (R03012, EC 1.1.1.23). Catalysed by histidinol dehydrogenase: hisD (DSD31_08565).
10) L-Histidinal <=> L-Histidine. L-Histidinal + H2O + NAD+ <=> L-Histidine + NADH + H+ (R01163, EC 1.1.1.23). Catalysed by histidinol dehydrogenase: hisD.

KDO2-lipid A biosynthesis, Raetz pathway, LpxL-LpxM type (module M00060, complete in this genome):
1) UDP-N-acetyl-alpha-D-glucosamine <=> UDP-3-O-(3-hydroxytetradecanoyl)-N-acetylglucosamine. (3R)-3-Hydroxytetradecanoyl-[acyl-carrier protein] + UDP-N-acetyl-alpha-D-glucosamine <=> Acyl-carrier protein + UDP-3-O-(3-hydroxytetradecanoyl)-N-acetylglucosamine (R04567, EC 2.3.1.129). Catalysed by UDP-N-acetylglucosamine acyltransferase: DSD31_20875.
2) UDP-3-O-(3-hydroxytetradecanoyl)-N-acetylglucosamine <=> UDP-3-O-(3-hydroxytetradecanoyl)-D-glucosamine. UDP-3-O-(3-hydroxytetradecanoyl)-N-acetylglucosamine + H2O <=> UDP-3-O-(3-hydroxytetradecanoyl)-D-glucosamine + Acetate (R04587, EC 3.5.1.108). Catalysed by UDP-3-O-[3-hydroxymyristoyl] N-acetylglucosamine deacetylase: DSD31_21385.
3) UDP-3-O-(3-hydroxytetradecanoyl)-D-glucosamine <=> UDP-2,3-bis(3-hydroxytetradecanoyl)glucosamine. UDP-3-O-(3-hydroxytetradecanoyl)-D-glucosamine + (3R)-3-Hydroxytetradecanoyl-[acyl-carrier protein] <=> UDP-2,3-bis(3-hydroxytetradecanoyl)glucosamine + Acyl-carrier protein (R04550, EC 2.3.1.191). Catalysed by UDP-3-O-[3-hydroxymyristoyl] glucosamine N-acyltransferase: lpxD (DSD31_20885).
4) UDP-2,3-bis(3-hydroxytetradecanoyl)glucosamine <=> Lipid X. UDP-2,3-bis(3-hydroxytetradecanoyl)glucosamine + H2O <=> UMP + Lipid X (R04549, EC 3.6.1.54). Catalysed by UDP-2,3-diacylglucosamine hydrolase: lpxH (DSD31_19365).
5) UDP-2,3-bis(3-hydroxytetradecanoyl)glucosamine + Lipid X <=> Lipid A disaccharide. UDP-2,3-bis(3-hydroxytetradecanoyl)glucosamine + Lipid X <=> UDP + Lipid A disaccharide (R04606, EC 2.4.1.182). Catalysed by lipid-A-disaccharide synthase: DSD31_20870.
6) Lipid A disaccharide <=> 2,3,2'3'-Tetrakis(3-hydroxytetradecanoyl)-D-glucosaminyl-1,6-beta-D-glucosamine 1,4'-bisphosphate. ATP + Lipid A disaccharide <=> ADP + 2,3,2'3'-Tetrakis(3-hydroxytetradecanoyl)-D-glucosaminyl-1,6-beta-D-glucosamine 1,4'-bisphosphate (R04657, EC 2.7.1.130). Catalysed by tetraacyldisaccharide 4'-kinase: DSD31_16815.
7) 2,3,2'3'-Tetrakis(3-hydroxytetradecanoyl)-D-glucosaminyl-1,6-beta-D-glucosamine 1,4'-bisphosphate <=> 3-Deoxy-D-manno-octulosonyl-lipid IV(A). 2,3,2'3'-Tetrakis(3-hydroxytetradecanoyl)-D-glucosaminyl-1,6-beta-D-glucosamine 1,4'-bisphosphate + CMP-3-deoxy-D-manno-octulosonate <=> 3-Deoxy-D-manno-octulosonyl-lipid IV(A) + CMP (R04658, EC 2.4.99.12). Catalysed by 3-deoxy-D-manno-octulosonic-acid transferase: DSD31_00685.
8) 3-Deoxy-D-manno-octulosonyl-lipid IV(A) <=> KDO2-lipid IVA. 3-Deoxy-D-manno-octulosonyl-lipid IV(A) + CMP-3-deoxy-D-manno-octulosonate <=> KDO2-lipid IVA + CMP (R05074, EC 2.4.99.13). Catalysed by 3-deoxy-D-manno-octulosonic-acid transferase: DSD31_00685.
9) KDO2-lipid IVA <=> Lauroyl-KDO2-lipid IV(A). Dodecanoyl-[acyl-carrier protein] + KDO2-lipid IVA <=> Lauroyl-KDO2-lipid IV(A) + Acyl-carrier protein (R05146, EC 2.3.1.241). Catalysed by Kdo2-lipid IVA lauroyltransferase/acyltransferase: lpxL (DSD31_15940).
10) Lauroyl-KDO2-lipid IV(A) <=> KDO2-lipid A. Tetradecanoyl-[acp] + Lauroyl-KDO2-lipid IV(A) <=> KDO2-lipid A + Acyl-carrier protein (R05075, EC 2.3.1.243). Catalysed by lauroyl-Kdo2-lipid IVA myristoyltransferase: msbB (DSD31_09330).

Glycolysis (Embden-Meyerhof pathway), glucose => pyruvate (module M00001, complete in this genome):
1) alpha-D-Glucose <=> alpha-D-Glucose 6-phosphate. ATP + alpha-D-Glucose <=> ADP + alpha-D-Glucose 6-phosphate (R01786, EC 2.7.1.2). Catalysed by glucokinase: DSD31_07130; glucokinase: DSD31_08860.
2) alpha-D-Glucose 6-phosphate <=> D-Fructose 6-phosphate. Reaction R13199 (DSD31_24285, DSD31_21750, DSD31_21755), as in step 9 of module M00004.
3) D-Fructose 6-phosphate <=> D-Fructose 1,6-bisphosphate. ATP + D-Fructose 6-phosphate <=> ADP + D-Fructose 1,6-bisphosphate (R00756, EC 2.7.1.11). Catalysed by 6-phosphofructokinase 1: pfkA (DSD31_25240), DSD31_25400; 6-phosphofructokinase 2: DSD31_10450.
4) D-Fructose 1,6-bisphosphate <=> Glycerone phosphate + D-Glyceraldehyde 3-phosphate (R01068, EC 4.1.2.13). Catalysed by fructose-bisphosphate aldolase, class II: DSD31_04190, DSD31_25385; fructose-bisphosphate aldolase, class I: DSD31_08210, DSD31_13065.
5) Glycerone phosphate <=> D-Glyceraldehyde 3-phosphate. D-Glyceraldehyde 3-phosphate <=> Glycerone phosphate (R01015, EC 5.3.1.1). Catalysed by triosephosphate isomerase (TIM): DSD31_00560.
6) D-Glyceraldehyde 3-phosphate <=> 3-Phospho-D-glyceroyl phosphate. D-Glyceraldehyde 3-phosphate + Orthophosphate + NAD+ <=> 3-Phospho-D-glyceroyl phosphate + NADH + H+ (R01061, EC 1.2.1.12). Catalysed by glyceraldehyde 3-phosphate dehydrogenase (phosphorylating): gap (DSD31_09945), gap (DSD31_14015), DSD31_15265.
7) 3-Phospho-D-glyceroyl phosphate <=> 3-Phospho-D-glycerate. ATP + 3-Phospho-D-glycerate <=> ADP + 3-Phospho-D-glyceroyl phosphate (R01512, EC 2.7.2.3). Catalysed by phosphoglycerate kinase: DSD31_04185.
8) 3-Phospho-D-glycerate <=> 2-Phospho-D-glycerate. 2-Phospho-D-glycerate <=> 3-Phospho-D-glycerate (R01518, EC 5.4.2.11, 5.4.2.12). Catalysed by 2,3-bisphosphoglycerate-dependent phosphoglycerate mutase: DSD31_17770; 2,3-bisphosphoglycerate-independent phosphoglycerate mutase: DSD31_00770; 2,3-bisphosphoglycerate-dependent phosphoglycerate mutase: DSD31_15415, DSD31_21925.
9) 2-Phospho-D-glycerate <=> Phosphoenolpyruvate. 2-Phospho-D-glycerate <=> Phosphoenolpyruvate + H2O (R00658, EC 4.2.1.11). Catalysed by enolase 1/2/3: DSD31_05160.
10) Phosphoenolpyruvate <=> Pyruvate. ATP + Pyruvate <=> ADP + Phosphoenolpyruvate (R00200, EC 2.7.1.40). Catalysed by pyruvate kinase: pyk (DSD31_09355), DSD31_10650.

Lysine biosynthesis, succinyl-DAP pathway, aspartate => lysine (module M00016, complete in this genome):
1) L-Aspartate <=> 4-Phospho-L-aspartate. ATP + L-Aspartate <=> ADP + 4-Phospho-L-aspartate (R00480, EC 2.7.2.4). Catalysed by aspartate kinase: lysC (DSD31_24295); bifunctional aspartokinase / homoserine dehydrogenase 1: DSD31_21885; bifunctional aspartokinase / homoserine dehydrogenase 2: DSD31_25185.
2) 4-Phospho-L-aspartate <=> L-Aspartate 4-semialdehyde. L-Aspartate 4-semialdehyde + Orthophosphate + NADP+ <=> 4-Phospho-L-aspartate + NADPH + H+ (R02291, EC 1.2.1.11). Catalysed by aspartate-semialdehyde dehydrogenase: asd (DSD31_01780).
3) L-Aspartate 4-semialdehyde <=> (2S,4S)-4-Hydroxy-2,3,4,5-tetrahydrodipicolinate. L-Aspartate 4-semialdehyde + Pyruvate <=> (2S,4S)-4-Hydroxy-2,3,4,5-tetrahydrodipicolinate + H2O (R10147, EC 4.3.3.7). Catalysed by 4-hydroxy-tetrahydrodipicolinate synthase: DSD31_06800, DSD31_14545.
4) (2S,4S)-4-Hydroxy-2,3,4,5-tetrahydrodipicolinate <=> 2,3,4,5-Tetrahydrodipicolinate. 2,3,4,5-Tetrahydrodipicolinate + NAD+ + H2O <=> (2S,4S)-4-Hydroxy-2,3,4,5-tetrahydrodipicolinate + NADH + H+ (R04198, EC 1.17.1.8). Catalysed by 4-hydroxy-tetrahydrodipicolinate reductase: DSD31_21715. Alternatively: 2,3,4,5-Tetrahydrodipicolinate + NADP+ + H2O <=> (2S,4S)-4-Hydroxy-2,3,4,5-tetrahydrodipicolinate + NADPH + H+ (R04199, EC 1.17.1.8). Catalysed by 4-hydroxy-tetrahydrodipicolinate reductase: DSD31_21715.
5) 2,3,4,5-Tetrahydrodipicolinate <=> N-Succinyl-2-L-amino-6-oxoheptanedioate. Succinyl-CoA + 2,3,4,5-Tetrahydrodipicolinate + H2O <=> CoA + N-Succinyl-2-L-amino-6-oxoheptanedioate (R04365, EC 2.3.1.117). Catalysed by 2,3,4,5-tetrahydropyridine-2,6-dicarboxylate N-succinyltransferase: dapD (DSD31_20960).
6) N-Succinyl-2-L-amino-6-oxoheptanedioate <=> N-Succinyl-LL-2,6-diaminoheptanedioate. N-Succinyl-LL-2,6-diaminoheptanedioate + 2-Oxoglutarate <=> N-Succinyl-2-L-amino-6-oxoheptanedioate + L-Glutamate (R04475, EC 2.6.1.17). Catalysed by acetylornithine/N-succinyldiaminopimelate aminotransferase: DSD31_02055.
7) N-Succinyl-LL-2,6-diaminoheptanedioate <=> LL-2,6-Diaminoheptanedioate. N-Succinyl-LL-2,6-diaminoheptanedioate + H2O <=> Succinate + LL-2,6-Diaminoheptanedioate (R02734, EC 3.5.1.18). Catalysed by succinyl-diaminopimelate desuccinylase: DSD31_06855, DSD31_12435.
8) LL-2,6-Diaminoheptanedioate <=> meso-2,6-Diaminoheptanedioate (R02735, EC 5.1.1.7). Catalysed by diaminopimelate epimerase: DSD31_24840.
9) meso-2,6-Diaminoheptanedioate <=> L-Lysine. meso-2,6-Diaminoheptanedioate <=> L-Lysine + CO2 (R00451, EC 4.1.1.20). Catalysed by diaminopimelate decarboxylase: DSD31_04780.

Methionine biosynthesis, aspartate => homoserine => methionine (module M00017, complete in this genome):
1) L-Aspartate <=> 4-Phospho-L-aspartate. Reaction R00480 (lysC, DSD31_21885, DSD31_25185), as in step 1 of module M00016.
2) 4-Phospho-L-aspartate <=> L-Aspartate 4-semialdehyde. Reaction R02291 (asd), as in step 2 of module M00016.
3) L-Aspartate 4-semialdehyde <=> L-Homoserine. L-Homoserine + NAD+ <=> L-Aspartate 4-semialdehyde + NADH + H+ (R01773, EC 1.1.1.3). Catalysed by bifunctional aspartokinase / homoserine dehydrogenase 1: DSD31_21885; bifunctional aspartokinase / homoserine dehydrogenase 2: DSD31_25185. Alternatively: L-Homoserine + NADP+ <=> L-Aspartate 4-semialdehyde + NADPH + H+ (R01775, EC 1.1.1.3). Catalysed by bifunctional aspartokinase / homoserine dehydrogenase 1: DSD31_21885; bifunctional aspartokinase / homoserine dehydrogenase 2: DSD31_25185.
4) L-Homoserine <=> O-Succinyl-L-homoserine. Succinyl-CoA + L-Homoserine <=> CoA + O-Succinyl-L-homoserine (R01777, EC 2.3.1.46). Catalysed by homoserine O-succinyltransferase/O-acetyltransferase: DSD31_24395.
5) O-Succinyl-L-homoserine <=> L-Cystathionine. O-Succinyl-L-homoserine + L-Cysteine <=> L-Cystathionine + Succinate (R03260, EC 2.5.1.48). Catalysed by cystathionine gamma-synthase: DSD31_25190.
6) From the product of step 3: L-Homoserine <=> O-Phospho-L-homoserine. ATP + L-Homoserine <=> ADP + O-Phospho-L-homoserine (R01771, EC 2.7.1.39). Catalysed by homoserine kinase: DSD31_21880.
7) O-Phospho-L-homoserine <=> L-Cystathionine. Reaction R13363. No gene is listed for this step.
8) L-Cystathionine <=> L-Homocysteine. L-Cystathionine + H2O <=> L-Homocysteine + Ammonia + Pyruvate (R01286, EC 4.4.1.13). Catalysed by cysteine-S-conjugate beta-lyase: DSD31_03650, DSD31_22335; cysteine-S-conjugate beta-lyase: DSD31_11645.
9) L-Homocysteine <=> L-Methionine. 5-Methyltetrahydrofolate + L-Homocysteine <=> Tetrahydrofolate + L-Methionine (R00946, EC 2.1.1.13). Catalysed by 5-methyltetrahydrofolate--homocysteine methyltransferase: DSD31_24365. Alternatively: 5-Methyltetrahydropteroyltri-L-glutamate + L-Homocysteine <=> Tetrahydropteroyltri-L-glutamate + L-Methionine (R04405, EC 2.1.1.14). Catalysed by 5-methyltetrahydropteroyltriglutamate--homocysteine methyltransferase: DSD31_15470, DSD31_24755.

Cobalamin biosynthesis, cobyrinate a,c-diamide => cobalamin (module M00122, complete in this genome):
1) Cob(II)yrinate a,c diamide <=> Adenosyl cobyrinate a,c diamide. 2 ATP + 2 Cob(II)yrinate a,c diamide + [Reduced NADPH---hemoprotein reductase] <=> 2 Triphosphate + 2 Adenosyl cobyrinate a,c diamide + [Oxidized NADPH---hemoprotein reductase] (R12184, EC 2.5.1.17). Catalysed by cob(I)alamin adenosyltransferase: cobO (DSD31_14900).
2) Adenosyl cobyrinate a,c diamide <=> Adenosyl cobyrinate hexaamide. Adenosyl cobyrinate a,c diamide + 4 L-Glutamine + 4 ATP + 4 H2O <=> Adenosyl cobyrinate hexaamide + 4 L-Glutamate + 4 Orthophosphate + 4 ADP (R05225, EC 6.3.5.10). Catalysed by adenosylcobyric acid synthase: DSD31_04920.
3) Adenosyl cobyrinate hexaamide <=> Adenosyl cobinamide. ATP + Adenosyl cobyrinate hexaamide + (R)-1-Aminopropan-2-ol <=> ADP + Orthophosphate + Adenosyl cobinamide (R07302, EC 6.3.1.10). Catalysed by adenosylcobinamide-phosphate synthase: DSD31_04915.
4) Adenosyl cobinamide <=> Adenosyl cobinamide phosphate. Adenosyl cobinamide + ATP <=> Adenosyl cobinamide phosphate + ADP (R05221, EC 2.7.1.156). Catalysed by adenosylcobinamide kinase / adenosylcobinamide-phosphate guanylyltransferase: DSD31_04925. Alternatively: Adenosyl cobinamide + GTP <=> Adenosyl cobinamide phosphate + GDP (R06558, EC 2.7.1.156). Catalysed by adenosylcobinamide kinase / adenosylcobinamide-phosphate guanylyltransferase: DSD31_04925.
Alternative to steps 3-4: Adenosyl cobyrinate hexaamide <=> Adenosyl cobinamide phosphate. Adenosyl cobyrinate hexaamide + D-1-Aminopropan-2-ol O-phosphate + ATP <=> Adenosyl cobinamide phosphate + ADP + Orthophosphate (R06529, EC 6.3.1.10). Catalysed by adenosylcobinamide-phosphate synthase: DSD31_04915.
5) Adenosyl cobinamide phosphate <=> Adenosine-GDP-cobinamide. Adenosyl cobinamide phosphate + GTP <=> Adenosine-GDP-cobinamide + Diphosphate (R05222, EC 2.7.7.62). Catalysed by adenosylcobinamide kinase / adenosylcobinamide-phosphate guanylyltransferase: DSD31_04925.
6) New starting compound: Dimethylbenzimidazole <=> N1-(5-Phospho-alpha-D-ribosyl)-5,6-dimethylbenzimidazole. Nicotinate D-ribonucleotide + Dimethylbenzimidazole <=> Nicotinate + N1-(5-Phospho-alpha-D-ribosyl)-5,6-dimethylbenzimidazole + H+ (R04148, EC 2.4.2.21). Catalysed by nicotinate-nucleotide--dimethylbenzimidazole phosphoribosyltransferase: cobT (DSD31_08635).
7) N1-(5-Phospho-alpha-D-ribosyl)-5,6-dimethylbenzimidazole <=> alpha-Ribazole. N1-(5-Phospho-alpha-D-ribosyl)-5,6-dimethylbenzimidazole + H2O <=> alpha-Ribazole + Orthophosphate (R04594, EC 3.1.3.73). Catalysed by alpha-ribazole phosphatase: DSD31_18240.
8) Adenosine-GDP-cobinamide + alpha-Ribazole <=> Cobamide coenzyme. Cobamide coenzyme + GMP <=> Adenosine-GDP-cobinamide + alpha-Ribazole (R05223, EC 2.7.8.26). Catalysed by adenosylcobinamide-GDP ribazoletransferase: DSD31_04930.

Pimeloyl-ACP biosynthesis, BioC-BioH pathway, malonyl-ACP => pimeloyl-ACP (module M00572, complete in this genome):
1) Malonyl-[acyl-carrier protein] <=> Malonyl-[acp] methyl ester. S-Adenosyl-L-methionine + Malonyl-[acyl-carrier protein] <=> S-Adenosyl-L-homocysteine + Malonyl-[acp] methyl ester (R09543, EC 2.1.1.197). Catalysed by malonyl-CoA O-methyltransferase: DSD31_17615.
